Glycosylphosphatidylinositol (gpi)-anchor biosynthesis in Saccharomyces cerevisiae S288C
Subsystem of Model Exported from COBRA Toolbox (hongzhonglu/yeast_GEM_multi_omics_analysis), a genome-scale metabolic model of Saccharomyces cerevisiae S288C. It holds 3 reactions and 4 genes.

- 6-O-[alpha-D-mannosyl-(1->4)-alpha-D-glucosaminyl]-O-acyl-1-phosphatidyl-1D-myo-inositol + phosphatidylethanolamine backbone <=> 6-O-{2-O-[(2-aminoethyl)phosphoryl]-alpha-D-mannosyl-(1->4)-alpha-D-glucosaminyl}-O-acyl-1-phosphatidyl-1D-myo-inositol in the cytoplasm. GPI-anchor assembly, step 6, encoded by MCD4 [YKL165C].
- 6-O-{alpha-D-mannosyl-(1->2)-alpha-D-mannosyl-(1->6)-2-O-[(2-aminoethyl)phosphoryl]-alpha-D-mannosyl-(1->4)-alpha-D-glucosaminyl}-O-acyl-1-phosphatidyl-1D-myo-inositol + phosphatidylethanolamine backbone <=> 6-[6-(2-aminoethylphosphoryl)-alpha-mannosyl-(1->6)-2-(2-aminoethylphosphoryl)-alpha-mannosyl-(1->6)-alpha-2-(2-aminoethylphosphoryl)mannosyl-(1->4)-alpha-glucosaminyl]-O-acyl-1-phosphatidyl-1D-myo-inositol + diglyceride backbone in the cytoplasm. GPI-anchor assembly, step 9, encoded by GPI11 [YDR302W] or GPI13 [YLL031C].
- dolichyl D-mannosyl phosphate + G00149 <=> dolichyl phosphate + H+ + G00140 in the cytoplasm. GPI mannosyltransferase 4 (EC 2.4.1.-) (GPI mannosyltransferase IV) (GPI-MT-IV), encoded by SMP3 [YOR149C]. added after new annotation (PR #142)